L-Ndelta-acetylornithine biosynthesis in an organism or community that the file does not name
Subsystem of output_orthofinder_from_IAI1 (PaulineGHG/aucomana), a genome-scale metabolic model of an organism or community that the file does not name. It holds 3 reactions and 3 genes.

- L-glutamate + ATP -> γ-L-glutamyl 5-phosphate + ADP in the cytosol. gamma-glutamate kinase, encoded by c0389.
- γ-L-glutamyl 5-phosphate + NADPH + H+ -> NADP+ + L-glutamate-5-semialdehyde + phosphate in the cytosol. gamma-glutamylphosphate reductase, encoded by c0390.
- an electron-transfer quinone + L-proline -> an electron-transfer quinol + H+ + (S)-1-pyrroline-5-carboxylate in the cytosol. fused DNA-binding transcriptional regulator; proline dehydrogenase; pyrroline-5-carboxylate dehydrogenase, encoded by c1151.

Genes: c0389, c0390, c1151